Anaplerotic reactions in Saccharomyces cerevisiae S288C
Subsystem of OptFlux repository model iMM904, a genome-scale metabolic model of Saccharomyces cerevisiae S288C. It holds 10 reactions and 11 genes.

- D Fructose 1 6 bisphosphate + H2O -> D Fructose 6 phosphate + Phosphate in the cytosol. fructose bisphosphatase (EC 3.1.3.11), encoded by FBP1.
- Isocitrate -> Glyoxylate + Succinate in the cytosol. Isocitrate lyase (EC 4.1.3.1), encoded by ICL1.
- Acetyl CoA + Glyoxylate + H2O -> CoA + H + L Malate in the peroxisome. malate synthase (EC 4.1.3.2), encoded by DAL7 or MLS1.
- H2O + Oxaloacetate + Propanoyl CoA -> 2 Methylcitrate + CoA + H in the mitochondria. 2 methylcitrate synthase (EC 4.1.3.31), encoded by CIT3.
- 2 Methylcitrate <-> methylisocitrate in the mitochondria. aconitase mitochondrial (EC 4.2.1.3), encoded by PDH1.
- methylisocitrate -> Pyruvate + Succinate in the mitochondria. methylisocitrate lyase (EC 4.1.3.30), encoded by ICL2.
- L Malate + NAD+ -> CO2 + Nicotinamide adenine dinucleotide reduced + Pyruvate in the mitochondria. malic enzyme NAD mitochondrial (EC 1.1.1.38), encoded by MAE1.
- L Malate + NADP+ -> CO2 + Nicotinamide adenine dinucleotide phosphate reduced + Pyruvate in the mitochondria. malic enzyme NADP mitochondrial (EC 1.1.1.40), encoded by MAE1.
- ATP + Bicarbonate + Pyruvate -> ADP + H + Oxaloacetate + Phosphate in the cytosol. pyruvate carboxylase (EC 6.4.1.1), encoded by PYC1 or PYC2.
- ATP + Oxaloacetate -> ADP + CO2 + Phosphoenolpyruvate in the cytosol. phosphoenolpyruvate carboxykinase (EC 4.1.1.49), encoded by PCK1.